3-methylbutanol biosynthesis (engineered) in an organism or community that the file does not name
Subsystem of GCA_000156175.1 (dienerlab/2026_strain_course), a genome-scale metabolic model of an organism or community that the file does not name. It holds 18 reactions and 1 gene.

reaction | equation | compartment | EC | gene rule | PMID
Ethanol:NAD+ oxidoreductase | NAD + Ethanol ⇌ H+ + NADH + Acetaldehyde | cytosol | 1.1.1.1 | GG692710_1_471 | -
Glycerol:NAD+ oxidoreductase | NAD + Glycerol ⇌ H+ + NADH + D-Glyceraldehyde | cytosol | 1.1.1.1 | GG692710_1_471 | -
Retinol:NAD+ oxidoreductase | NAD + Retinol ⇌ H+ + NADH + Retinal | cytosol | 1.1.1.1 | GG692710_1_471 | -
(R)-Mevalonate:NAD+ oxidoreductase | NADH + Mevaldate → NAD + Mevalonic acid | cytosol | 1.1.1.1 | GG692710_1_471 | -
Propane-1,3-diol:NAD+ 1-oxidoreductase | H+ + NADH + Propanal ⇌ NAD + Optal | cytosol | 1.1.1.1 | GG692710_1_471 | -
Phenylethylalcohol:NAD+ oxidoreductase | NAD + 2-phenylethanol ⇌ H+ + NADH + alpha-Tolualdehyde | cytosol | 1.1.1.1 | GG692710_1_471 | -
4-Hydroxyphenylethanol:NAD+ oxidoreductase | NAD + Tyrosol ⇌ H+ + NADH + 4-Hydroxyphenylacetaldehyde | cytosol | 1.1.1.1 | GG692710_1_471 | -
rxn03282 | NAD + 5beta-Cholestane-3alpha,7alpha,26-triol ⇌ H+ + NADH + 3alpha,7alpha-Dihydroxy-5beta-cholestan-26-al | cytosol | 1.1.1.1 | GG692710_1_471 | -
3,4-Dihydroxyphenylethyleneglycol:NAD+ oxidoreductase | NAD + 3,4-Dihydroxyphenylethyleneglycol ⇌ H+ + NADH + 3,4-Dihydroxymandelaldehyde | cytosol | 1.1.1.1 | GG692710_1_471 | -
3-Methylbutanol:NAD(P) oxidoreductase | NAD + Isoamyl alcohol ⇌ H+ + NADH + 3-Methylbutanal | cytosol | 1.1.1.1 | GG692710_1_471 | -
1-hydroxymethylnaphthalene:NAD+ oxidoreductase | NAD + 1-Naphthalenemethanol ⇌ H+ + NADH + 1-Naphthaldehyde | cytosol | 1.1.1.1 | GG692710_1_471 | -
(2-naphthyl)methanol:NAD+ oxidoreductase | NAD + (2-Naphthyl)methanol ⇌ H+ + NADH + 2-Naphthaldehyde | cytosol | 1.1.1.1 | GG692710_1_471 | -
Trichloroethanol:NAD+ oxidoreductase | H+ + NADH + Chloral hydrate → H2O + NAD + Trichloroethanol | cytosol | 1.1.1.1 | GG692710_1_471 | -
alcophosphamide:NAD+ oxidoreductase | H+ + NADH + Aldophosphamide ⇌ NAD + Alcophosphamide | cytosol | 1.1.1.1 | GG692710_1_471 | -
2-phenyl-1,3-propanediol monocarbamate:NAD+ oxidoreductase | NAD + 2-Phenyl-1,3-propanediol monocarbamate ⇌ H+ + NADH + 3-Carbamoyl-2-phenylpropionaldehyde | cytosol | 1.1.1.1 | GG692710_1_471 | -
4-hydroxy-5-phenyltetrahydro-1,3-oxazin-2-one:NAD+ oxidoreductase | NAD + 4-Hydroxy-5-phenyltetrahydro-1,3-oxazin-2-one ⇌ H+ + NADH + 5-Phenyl-1,3-oxazinane-2,4-dione | cytosol | 1.1.1.1 | GG692710_1_471 | -
trans-3-Chloro-2-propene-1-ol:NAD+ oxidoreductase | NAD + trans-3-Chloro-2-propene-1-ol ⇌ H+ + NADH + 3-Chloroallyl aldehyde | cytosol | 1.1.1.1 | GG692710_1_471 | -
cis-3-Chloro-2-propene-1-ol:NAD+ oxidoreductase | NAD + cis-3-Chloro-2-propene-1-ol ⇌ H+ + NADH + cis-3-Chloroallyl aldehyde | cytosol | 1.1.1.1 | GG692710_1_471 | -